Pathway: Bacterial chemotaxis - Rhizobium etli CFN 42
KEGG pathway ret02030
Organism: Rhizobium etli CFN 42 (Prokaryotes > Bacteria > Alphaproteobacteria > Rhizobium)
Derived from the reference map by orthology, which does not show that the pathway is active here.
Class: Cellular Processes > Cell motility

Chemotaxis is the process by which cells sense chemical gradients in their environment and then move towards more favorable conditions. In chemotaxis, events at the receptors control autophosphorylation of the CheA histidine kinase, and the phosphohistidine is the substrate for the response regulator CheY, which catalyzes the transfer of the phosphoryl group to a conserved aspartate. The resulting CheY-P can interact with the switch mechanism in the motor. This interaction causes a change in behavior, such as in direction or speed of rotation of flagella.

Interactions and regulation (reference wiring, genes placed by orthology):
* cheA/RHE_CH03522 [cheA] activates cheY3 group (cheY3, cheY1, cheD, RHE_CH03335 [cheY]) and cheBch2 group (cheBch2, cheBf, cheY2, cheRf) by phosphorylation.
* cheBch2 group activates and inhibits mcpV3 group (mcpV3, mcpGc, mcpV1, mcpE, mcpX1, mcpZch1, mcpT, mcpAch, mcpZch2, mcpY, mcpW, mcpX2, mcpV2, mcpU, mcpB, mcpCf, RHE_CH03520 [mcp], RHE_CH01254 [mcp], RHE_CH03477 [mcp], RHE_CH03518 [mcp], RHE_CH03519 [mcp], RHE_PD00136 [mcp], RHE_PF00178 [mcp]) by demethylation.
* mcpV3 group activates the complex of cheW3 group (cheW3, cheW4, cheW2, cheW5, cheRch1, RHE_PD00097 [cheW]) + cheA/RHE_CH03522 [cheA].
* cheY3 group acts indirectly on the complex of fliN + fliM + fliG.
* The complex of fliN + fliM + fliG acts indirectly on the complex of motA + motB/RHE_CH03512 [motB].
* cheRch2/cheRf activates and inhibits mcpV3 group by methylation.
* RHE_CH00637 [cheX] inhibits cheY3 group by dephosphorylation.
* fliN inhibits cheY3 group by dephosphorylation.
* D-Ribose activates rbsBch1 group (rbsBch1, rbsBch3, rbsBch2, RHE_CH03644 [rbsB], RHE_CH00492 [rbsB], RHE_PF00217 [rbsB], RHE_PB00078 [rbsB], RHE_PC00149 [rbsB], RHE_PC00171 [rbsB], RHE_PF00481 [rbsB], RHE_PD00087 [rbsB], RHE_PD00104 [rbsB], RHE_PD00117 [rbsB], RHE_CH03192 [rbsB], RHE_PD00128 [rbsB]).
* Dipeptide activates dppAch1.
* Serine activates mcpCf.
* mcpCf activates the complex of cheW3 group + cheA/RHE_CH03522 [cheA].

Genes:
* RHE_CH03520: putative methyl-accepting chemotaxis protein [K03406]
* RHE_CH01254: putative methyl-accepting chemotaxis protein [K03406]
* mcpV3 (RHE_CH02547): methyl-accepting chemotaxis protein [K03406]
* RHE_CH03477: probable methyl-accepting chemotaxis protein [K03406]
* mcpGc (RHE_PC00153): methyl-accepting chemotaxis protein [K03406]
* mcpV1 (RHE_CH00411): methyl-accepting chemotaxis protein [K03406]
* mcpE (RHE_CH00636): methyl-accepting chemotaxis protein [K03406]
* mcpX1 (RHE_CH00408): methyl-accepting chemotaxis protein [K03406]
* mcpZch1 (RHE_CH00708): methyl-accepting chemotaxis protein [K03406]
* mcpT (RHE_CH00440): methyl-accepting chemotaxis protein [K03406]
* mcpAch (RHE_CH00532): methyl-accepting chemotaxis protein [K03406]
* mcpZch2 (RHE_CH00709): methyl-accepting chemotaxis protein [K03406]
* mcpY (RHE_CH01161): methyl-accepting chemotaxis protein [K03406]
* RHE_CH03518: putative methyl-accepting chemotaxis protein [K03406]
* mcpW (RHE_CH02830): methyl-accepting chemotaxis protein [K03406]
* RHE_CH03519: putative methyl-accepting chemotaxis protein [K03406]
* mcpX2 (RHE_CH00974): methyl-accepting chemotaxis protein [K03406]
* mcpV2 (RHE_CH00888): methyl-accepting chemotaxis protein [K03406]
* mcpU (RHE_CH00912): methyl-accepting chemotaxis protein [K03406]
* RHE_PD00136: methyl-accepting chemotaxis protein [K03406]
* RHE_PF00178: probable methyl-accepting chemotaxis protein [K03406]
* mcpB (RHE_PF00299): methyl-accepting chemotaxis protein [K03406]
* mcpCf (RHE_PF00451): methyl accepting chemotaxis protein [K05874]
* RHE_CH03644: probable sugar ABC transporter, substrate-binding protein [K10439]
* RHE_CH00492: probable sugar ABC transporter, substrate-binding protein [K10439]
* RHE_PF00217: probable D-ribose ABC transporter, substrate-binding protein [K10439]
* rbsBch1 (RHE_CH00612): ribose ABC transporter, substrate-binding protein [K10439]
* RHE_PB00078: probable sugar ABC transporter, substrate-binding protein [K10439]
* RHE_PC00149: putative sugar ABC transporter, substrate-binding protein [K10439]
* rbsBch3 (RHE_CH02400): ribose ABC transporter, substrate-binding protein [K10439]
* RHE_PC00171: probable sugar ABC transporter, substrate-binding protein [K10439]
* RHE_PF00481: probable sugar ABC transporter, substrate-binding protein [K10439]
* RHE_PD00087: ribose ABC transporter, substrate-binding protein [K10439]
* RHE_PD00104: putative sugar ABC transporter, substrate-binding protein [K10439]
* RHE_PD00117: probable sugar ABC transporter, substrate-binding protein [K10439]
* RHE_CH03192: probable sugar ABC transporter, substrate-binding protein [K10439]
* rbsBch2 (RHE_CH01787): ribose ABC transporter, substrate-binding protein [K10439]
* RHE_PD00128: sugar ABC transporter, substrate-binding protein [K10439]
* dppAch1 (RHE_CH00736): dipeptide ABC transporter, substrate-binding protein [K12368]
* RHE_CH03522: putative chemotaxis two-component sensor histidine kinase protein [K03407; EC 2.7.13.3]
* cheA (RHE_CH00639): chemotaxis two-component sensor histidine kinase protein [K03407; EC 2.7.13.3]
* cheW3 (RHE_CH03517): chemotaxis signal transduction protein [K03408]
* cheW4 (RHE_CH03521): chemotaxis signal transduction protein [K03408]
* cheW2 (RHE_CH02831): chemotaxis signal transduction protein [K03408]
* cheW5 (RHE_CH03853): chemotaxis signal transduction protein [K03408]
* cheRch1 (RHE_CH00641): chemotaxis signal transduction protein [K03408]
* RHE_PD00097: hypothetical protein [K03408]
* cheY3 (RHE_CH03523): chemotaxis two-component response regulator protein [K03413]
* cheY1 (RHE_CH00638): chemotaxis two-component response regulator protein [K03413]
* RHE_CH03335: probable two-component response regulator protein [K03413]
* cheD (RHE_CH00644): chemotaxis two-component response regulator protein [K03413]
* RHE_CH00637: hypothetical conserved protein [K03409]
* cheBch2 (RHE_CH03515): chemotaxis-specific methylesterase protein [K03412; EC 3.1.1.61, 3.5.1.44]
* cheBf (RHE_PF00075): protein-glutamate methylesterase protein [K03412; EC 3.1.1.61, 3.5.1.44]
* cheY2 (RHE_CH00643): protein-glutamate methylesterase protein [K03412; EC 3.1.1.61, 3.5.1.44]
* cheRf (RHE_PF00076): chemotaxis methyltransferase protein [K13924; EC 2.1.1.80, 3.1.1.61]
* cheRch2 (RHE_CH03516): chemotaxis methyltransferase protein [K00575; EC 2.1.1.80]
* fliG (RHE_CH00651): flagellar motor switch protein [K02410]
* fliM (RHE_CH00653): flagellar C-ring protein [K02416]
* fliN (RHE_CH00652): flagellar motor switch protein [K02417]
* motA (RHE_CH00654): chemotaxis motility protein [K02556]
* RHE_CH03512: probable outer membrane protein [K02557]
* motB (RHE_CH00674): chemotaxis motility protein [K02557]

Compounds on the reference map, across all species:
L-Aspartate; Dipeptide; D-Ribose; D-Galactose; Maltose; Serine

Related pathways:
* Flagellar assembly
